A KEGG organism pathway
Organism: Ralstonia solanacearum UY031 (Prokaryotes > Bacteria > Betaproteobacteria > Ralstonia)
Derived from the reference map by orthology, which does not show that the pathway is active here.

[Reaction sequence 1]
1. UDP => dUDP. dUDP + Thioredoxin disulfide + H2O <=> Thioredoxin + UDP (R02018, EC 1.17.4.1). Catalysed by ribonucleoside-diphosphate reductase alpha chain: nrdA (RSUY_06730); ribonucleoside-diphosphate reductase beta chain: nrdB (RSUY_06740).
2. dUDP <=> dUTP. ATP + dUDP <=> ADP + dUTP (R02331, EC 2.7.4.6). Catalysed by nucleoside-diphosphate kinase: RSUY_16390.
3. dUTP => dUMP. dUTP + H2O <=> dUMP + Diphosphate (R02100, EC 3.6.1.23). Catalysed by dUTP diphosphatase: RSUY_25440.
4. dUMP => dTMP. dUMP + 5,10-Methylenetetrahydrofolate <=> Dihydrofolate + dTMP (R02101, EC 2.1.1.45). Catalysed by thymidylate synthase: RSUY_13660, RSUY_30660.
5. dTMP => dTDP. ATP + dTMP <=> ADP + dTDP (R02094, EC 2.7.4.9). Catalysed by dTMP kinase: RSUY_19730.
6. dTDP <=> dTTP. ATP + dTDP <=> ADP + dTTP (R02093, EC 2.7.4.6). Catalysed by nucleoside-diphosphate kinase: RSUY_16390.

[Reaction sequence 2]
1. UMP <=> UDP. ATP + UMP <=> ADP + UDP (R00158, EC 2.7.4.22). Catalysed by uridylate kinase: pyrH (RSUY_18440).
2. UDP <=> UTP. ATP + UDP <=> ADP + UTP (R00156, EC 2.7.4.6). Catalysed by nucleoside-diphosphate kinase: RSUY_16390.
3. UTP => CTP. ATP + UTP + Ammonia <=> ADP + Orthophosphate + CTP (R00571, EC 6.3.4.2). Catalysed by CTP synthase: RSUY_15430. Alternatively: ATP + UTP + L-Glutamine + H2O <=> ADP + Orthophosphate + CTP + L-Glutamate (R00573, EC 6.3.4.2). Catalysed by CTP synthase: RSUY_15430.
4. CTP <=> CDP. ATP + CDP <=> ADP + CTP (R00570, EC 2.7.4.6). Catalysed by nucleoside-diphosphate kinase: RSUY_16390.

[Reaction sequence 3]
1. ADP => dADP. dADP + Thioredoxin disulfide + H2O <=> Thioredoxin + ADP (R02017, EC 1.17.4.1). Catalysed by ribonucleoside-diphosphate reductase alpha chain: nrdA; ribonucleoside-diphosphate reductase beta chain: nrdB.
2. dADP => dATP. ATP + dADP <=> ADP + dATP (R01137, EC 2.7.4.6). Catalysed by nucleoside-diphosphate kinase: RSUY_16390.
3. New starting compound: GDP => dGDP. dGDP + Thioredoxin disulfide + H2O <=> GDP + Thioredoxin (R02019, EC 1.17.4.1). Catalysed by ribonucleoside-diphosphate reductase alpha chain: nrdA; ribonucleoside-diphosphate reductase beta chain: nrdB.
4. dGDP => dGTP. ATP + dGDP <=> ADP + dGTP (R01857, EC 2.7.4.6). Catalysed by nucleoside-diphosphate kinase: RSUY_16390.
5. New starting compound: CDP => dCDP. dCDP + Thioredoxin disulfide + H2O <=> Thioredoxin + CDP (R02024, EC 1.17.4.1). Catalysed by ribonucleoside-diphosphate reductase alpha chain: nrdA; ribonucleoside-diphosphate reductase beta chain: nrdB.
6. dCDP <=> dCTP. ATP + dCDP <=> ADP + dCTP (R02326, EC 2.7.4.6). Catalysed by nucleoside-diphosphate kinase: RSUY_16390.
7. New starting compound: UDP => dUDP. Reaction R02018 (nrdA, nrdB), as in step 1 of reaction sequence 1.
8. dUDP <=> dUTP. Reaction R02331 (RSUY_16390), as in step 2 of reaction sequence 1.

[Reaction sequence 4]
1. L-Glutamine => Carbamoyl phosphate. 2 ATP + L-Glutamine + HCO3- + H2O <=> 2 ADP + Orthophosphate + L-Glutamate + Carbamoyl phosphate (R00575, EC 6.3.5.5). Catalysed by carbamoyl-phosphate synthase large subunit: carB (RSUY_22030); carbamoyl-phosphate synthase small subunit: carA (RSUY_22050).
2. Carbamoyl phosphate => N-Carbamoyl-L-aspartate. Carbamoyl phosphate + L-Aspartate <=> Orthophosphate + N-Carbamoyl-L-aspartate (R01397, EC 2.1.3.2). Catalysed by aspartate carbamoyltransferase catalytic subunit: pyrB (RSUY_08950).
3. N-Carbamoyl-L-aspartate <=> (S)-Dihydroorotate. (S)-Dihydroorotate + H2O <=> N-Carbamoyl-L-aspartate (R01993, EC 3.5.2.3). Catalysed by dihydroorotase: pyrC_1 (RSUY_08960), pyrC_2 (RSUY_27810).
4. (S)-Dihydroorotate <=> Orotate. (S)-Dihydroorotate + Quinone <=> Orotate + Hydroquinone (R01868, EC 1.3.5.2). Catalysed by dihydroorotate dehydrogenase: pyrD (RSUY_20890).
5. Orotate + 5-Phospho-alpha-D-ribose 1-diphosphate <=> Orotidine 5'-phosphate. Orotidine 5'-phosphate + Diphosphate <=> Orotate + 5-Phospho-alpha-D-ribose 1-diphosphate (R01870, EC 2.4.2.10). Catalysed by orotate phosphoribosyltransferase: pyrE (RSUY_31070).
6. Orotidine 5'-phosphate => UMP. Orotidine 5'-phosphate <=> UMP + CO2 (R00965, EC 4.1.1.23). Catalysed by orotidine-5'-phosphate decarboxylase: pyrF (RSUY_07030).

[Further reactions]
* 3-Ureidopropionate => beta-Alanine. 3-Ureidopropionate + H2O <=> beta-Alanine + CO2 + Ammonia (R00905, EC 3.5.1.6). Catalysed by beta-ureidopropionase / N-carbamoyl-L-amino-acid hydrolase: amaB (RSUY_07610).
* (R)-3-Ureidoisobutyrate => (R)-3-Amino-2-methylpropanoate. (R)-3-Ureidoisobutyrate + H2O <=> (R)-3-Amino-2-methylpropanoate + CO2 + Ammonia (R04666, EC 3.5.1.6). Catalysed by beta-ureidopropionase / N-carbamoyl-L-amino-acid hydrolase: amaB.
* 3-Oxopropanoate => 3-Hydroxypropanoate. 3-Hydroxypropanoate + NADP+ <=> 3-Oxopropanoate + NADPH + H+ (R09289, EC 1.1.1.-). Catalysed by 3-hydroxypropanoate dehydrogenase: rutE (RSUY_14250); 3-hydroxy acid dehydrogenase / malonic semialdehyde reductase: ydfG_1 (RSUY_09480).
* Uracil => UMP. UMP + Diphosphate <=> Uracil + 5-Phospho-alpha-D-ribose 1-diphosphate (R00966, EC 2.4.2.9). Catalysed by uracil phosphoribosyltransferase: RSUY_12690; pyrimidine operon attenuation protein / uracil phosphoribosyltransferase: RSUY_08940.
* UMP => Uridine. UMP + H2O <=> Uridine + Orthophosphate (R00963, EC 3.1.3.5). Catalysed by 5'/3'-nucleotidase: RSUY_16310.
* Uridine <=> Uracil. Uridine + Orthophosphate <=> Uracil + alpha-D-Ribose 1-phosphate (R01876, EC 2.4.2.2). Catalysed by purine/pyrimidine-nucleoside phosphorylase: RSUY_08590.
* dUMP => dUDP. ATP + dUMP <=> ADP + dUDP (R02098, EC 2.7.4.9). Catalysed by dTMP kinase: RSUY_19730.
* dUMP => Deoxyuridine. dUMP + H2O <=> Deoxyuridine + Orthophosphate (R02102, EC 3.1.3.5). Catalysed by 5'/3'-nucleotidase: RSUY_16310.
* dTMP => Thymidine. dTMP + H2O <=> Thymidine + Orthophosphate (R01569, EC 3.1.3.5). Catalysed by 5'/3'-nucleotidase: RSUY_16310.
* Thymidine <=> Thymine + 2-Deoxy-D-ribose 1-phosphate. Thymidine + Orthophosphate <=> Thymine + 2-Deoxy-D-ribose 1-phosphate (R01570, EC 2.4.2.2). Catalysed by purine/pyrimidine-nucleoside phosphorylase: RSUY_08590.
* dTTP => dTMP. dTTP + H2O <=> dTMP + Diphosphate (R11323, EC 3.6.1.-). Catalysed by nucleoside triphosphate pyrophosphatase: yhdE (RSUY_12610).
* UTP => UMP. UTP + H2O <=> UMP + Diphosphate (R00662, EC 3.6.1.-). Catalysed by nucleoside triphosphate pyrophosphatase: yhdE.
* UTP => dUTP. UTP + Formate <=> dUTP + CO2 + H2O (R11635, EC 1.1.98.6). Catalysed by ribonucleoside-triphosphate reductase (formate): nrdD (RSUY_36770).
* CTP => CMP. CTP + H2O <=> CMP + Diphosphate (R00515, EC 3.6.1.-). Catalysed by nucleoside triphosphate pyrophosphatase: yhdE.
* Cytosine => Uracil. Cytosine + H2O <=> Uracil + Ammonia (R00974, EC 3.5.4.1). Catalysed by cytosine/creatinine deaminase: codA (RSUY_21150).
* Cytosine <=> Cytidine. Cytidine + Orthophosphate <=> Cytosine + alpha-D-Ribose 1-phosphate (R02296, EC 2.4.2.2). Catalysed by purine/pyrimidine-nucleoside phosphorylase: RSUY_08590.
* CMP => Cytidine. CMP + H2O <=> Cytidine + Orthophosphate (R00511, EC 3.1.3.5). Catalysed by 5'/3'-nucleotidase: RSUY_16310.
* CMP <=> CDP. ATP + CMP <=> ADP + CDP (R00512, EC 2.7.4.25). Catalysed by CMP/dCMP kinase: RSUY_11060.
* dCMP => Deoxycytidine. dCMP + H2O <=> Deoxycytidine + Orthophosphate (R01664, EC 3.1.3.5). Catalysed by 5'/3'-nucleotidase: RSUY_16310.
* dCMP <=> dCDP. ATP + dCMP <=> ADP + dCDP (R01665, EC 2.7.4.25). Catalysed by CMP/dCMP kinase: RSUY_11060.
* 2'-Deoxy-5-hydroxymethylcytidine-5'-diphosphate => 2'-Deoxy-5-hydroxymethylcytidine-5'-triphosphate. 2'-Deoxy-5-hydroxymethylcytidine-5'-diphosphate + ATP <=> 2'-Deoxy-5-hydroxymethylcytidine-5'-triphosphate + ADP (R00139, EC 2.7.4.6). Catalysed by nucleoside-diphosphate kinase: RSUY_16390.
* dCTP => dUTP. dCTP + H2O <=> dUTP + Ammonia (R02325, EC 3.5.4.13). Catalysed by dCTP deaminase: RSUY_24490.
* CTP => dCTP. CTP + Formate <=> dCTP + CO2 + H2O (R11636, EC 1.1.98.6). Catalysed by ribonucleoside-triphosphate reductase (formate): nrdD.
* 5-Methylcytosine => Thymine. 5-Methylcytosine + H2O <=> Thymine + Ammonia (R01411, EC 3.5.4.1). Catalysed by cytosine/creatinine deaminase: codA.
* 2',3'-Cyclic UMP => 3'-UMP. 2',3'-Cyclic UMP + H2O <=> 3'-UMP (R03538, EC 3.1.4.16). Catalysed by 2',3'-cyclic-nucleotide 2'-phosphodiesterase / 3'-nucleotidase: cpdB (RSUY_01250).
* 3'-UMP => Uridine. 3'-UMP + H2O <=> Uridine + Orthophosphate (R01877, EC 3.1.3.6). Catalysed by 2',3'-cyclic-nucleotide 2'-phosphodiesterase / 3'-nucleotidase: cpdB; 5'/3'-nucleotidase: RSUY_16310.
* 2',3'-Cyclic CMP => 3'-CMP. 2',3'-Cyclic CMP + H2O <=> 3'-CMP (R03929, EC 3.1.4.16). Catalysed by 2',3'-cyclic-nucleotide 2'-phosphodiesterase / 3'-nucleotidase: cpdB.
* 3'-CMP => Cytidine. 3'-CMP + H2O <=> Cytidine + Orthophosphate (R02370, EC 3.1.3.6). Catalysed by 2',3'-cyclic-nucleotide 2'-phosphodiesterase / 3'-nucleotidase: cpdB; 5'/3'-nucleotidase: RSUY_16310.

[Compounds on the reference map, across all species]
UDP; DNA; RNA; CMP; CTP; L-Glutamine; UTP; Urea; beta-Alanine; UMP; Uracil; CDP; 5-Phospho-alpha-D-ribose 1-diphosphate; Carbamoyl phosphate; Thymine; Thymidine; 3-Oxopropanoate; dCMP; Orotate; Uridine; (S)-Dihydroorotate; dTDP; dTMP; dUMP; Cytosine; Malonate; 5,6-Dihydrouracil; N-Carbamoyl-L-aspartate; dCTP; dTTP; dUTP; Cytidine; Deoxyuridine; 2-Deoxy-D-ribose 1-phosphate; dCDP; Barbiturate; Deoxycytidine; 3',5'-Cyclic CMP; 3-Hydroxypropanoate; Orotidine 5'-phosphate; Pseudouridine 5'-phosphate; (R)-3-Amino-2-methylpropanoate; dUDP; 3'-UMP; Carbamate; Pseudouridine; Methylmalonate; 2',3'-Cyclic CMP; 2',3'-Cyclic UMP; 5-Methylcytosine; 3-Ureidopropionate; 5-Hydroxymethyldeoxycytidylate; 5-Methylbarbiturate; 3'-CMP; P1,P4-Bis(5'-uridyl) tetraphosphate; 2'-Deoxy-5-hydroxymethylcytidine-5'-diphosphate; 2'-Deoxy-5-hydroxymethylcytidine-5'-triphosphate; 3-Oxo-3-ureidopropanoate; (Z)-3-Ureidoacrylate peracid; (Z)-3-Peroxyaminoacrylate; Aminoacrylate; Ureidoacrylate; 3-Oxo-3-ureidoisobutyrate; (R)-5,6-Dihydrothymine; (R)-3-Ureidoisobutyrate; 3',5'-Cyclic UMP

This pathway is Pyrimidine metabolism - Ralstonia solanacearum UY031.
KEGG pathway rsy00240
Class: Metabolism > Nucleotide metabolism

[Modules complete in this genome]
* Pyrimidine ribonucleotide biosynthesis, UMP => UDP/UTP,CDP/CTP (M00052)
* Deoxyribonucleotide biosynthesis, ADP/GDP/CDP/UDP => dATP/dGTP/dCTP/dUTP (M00053)
* Pyrimidine deoxyribonucleotide biosynthesis, UDP => dTTP (M00938)

[Related pathways]
* Pentose phosphate pathway; Arginine biosynthesis; Alanine, aspartate and glutamate metabolism; Valine, leucine and isoleucine degradation; beta-Alanine metabolism
